prostaglandin biosynthesis in an organism or community that the file does not name
Subsystem of HMR_ecModel (SysBioChalmers/EnzymeConstrained_humanModels), a genome-scale metabolic model of an organism or community that the file does not name. It holds 77 reactions.
The model file names no subsystems; reactions are grouped by the subsystem or pathway that their identifiers have in BiGG, VMH, KEGG or MetaCyc, so a group may be only a fragment of its pathway.

- 6-oxo-prostaglandin F1alpha => H2O + prostaglandin I2 in the endoplasmic reticulum. HMR_1310, no gene assigned.
- H2O + prostaglandin I2 => 6-oxo-prostaglandin F1alpha in the endoplasmic reticulum. (reversible), no gene assigned.
- H2O + thromboxane A2 => thromboxane B2 in the endoplasmic reticulum. HMR 1315, no gene assigned.
- thromboxane B2 => H2O + thromboxane A2 in the endoplasmic reticulum. (reversible), no gene assigned.
- 11-dehydro-thromboxane B2 + H+ + NADH => NAD+ + thromboxane B2 in the cytosol. HMR 1317, no gene assigned.
- NAD+ + thromboxane B2 => 11-dehydro-thromboxane B2 + H+ + NADH in the cytosol. (reversible), no gene assigned.
- 6-oxo-prostaglandin F1alpha => H2O + prostaglandin I2 in the cytosol. HMR 1318, no gene assigned.
- H2O + prostaglandin I2 => 6-oxo-prostaglandin F1alpha in the cytosol. (reversible), no gene assigned.
- 6-oxo-prostaglandin F1alpha + H+ + NADH => NAD+ + prostaglandin F1alpha in the cytosol. HMR_1320, no gene assigned.
- NAD+ + prostaglandin F1alpha => 6-oxo-prostaglandin F1alpha + H+ + NADH in the cytosol. (reversible), no gene assigned.
- 6-oxo-prostaglandin F1alpha + H2O2 => 6-oxo-prostaglandin E1 + 2 H+ + H2O in the cytosol. (reversible), no gene assigned.
- 6-oxo-prostaglandin E1 + 2 H+ + H2O => 6-oxo-prostaglandin F1alpha + H2O2 in the cytosol. HMR_1319, no gene assigned.
- prostaglandin A2 => prostaglandin C2 in the cytosol. HMR_1322 (EC 5.3.-.-), no gene assigned.
- prostaglandin C2 => prostaglandin A2 in the cytosol. (reversible) (EC 5.3.-.-), no gene assigned.
- prostaglandin C2 => prostaglandin B2 in the cytosol. (reversible) (EC 5.3.3.9), no gene assigned.
- prostaglandin B2 => prostaglandin C2 in the cytosol. HMR_1323 (EC 5.3.3.9), no gene assigned.
- H2O + prostaglandin B2 => prostaglandin E2 in the cytosol. HMR_1324, no gene assigned.
- prostaglandin E2 => H2O + prostaglandin B2 in the cytosol. (reversible), no gene assigned.
- glycerol + prostaglandin E2 => H2O + prostaglandin-PGE2-glyceryl ester in the cytosol. (reversible) (EC 3.1.-.-), no gene assigned.
- H2O + prostaglandin-PGE2-glyceryl ester => glycerol + prostaglandin E2 in the cytosol. HMR_1341 (EC 3.1.-.-), no gene assigned.
- glycerol + prostaglandin E2 => H2O + prostaglandin-PGE2-1-glyceryl ester in the cytosol. (reversible) (EC 3.1.-.-), no gene assigned.
- H2O + prostaglandin-PGE2-1-glyceryl ester => glycerol + prostaglandin E2 in the cytosol. HMR_1342 (EC 3.1.-.-), no gene assigned.
- glycerol + prostaglandin E2 => H2O + prostaglandin-PGE2-3-glyceryl ester in the cytosol. (reversible) (EC 3.1.-.-), no gene assigned.
- H2O + prostaglandin-PGE2-3-glyceryl ester => glycerol + prostaglandin E2 in the cytosol. HMR_1343 (EC 3.1.-.-), no gene assigned.
- prostaglandin-PGE2-glyceryl ester => H2O + prostaglandin-PGB2-glyceryl ester in the cytosol. (reversible), no gene assigned.
- H2O + prostaglandin-PGB2-glyceryl ester => prostaglandin-PGE2-glyceryl ester in the cytosol. HMR_1345, no gene assigned.
- 15-keto-prostaglandin F2alpha + H+ + NADH => NAD+ + prostaglandin F2alpha in the cytosol. HMR_1328, no gene assigned.
- NAD+ + prostaglandin F2alpha => 15-keto-prostaglandin F2alpha + H+ + NADH in the cytosol. (reversible), no gene assigned.
- H2O + prostaglandin J2 => prostaglandin D2 in the cytosol. HMR 1332, no gene assigned.
- prostaglandin D2 => H2O + prostaglandin J2 in the cytosol. (reversible), no gene assigned.
- prostaglandin J2 => delta-12-prostaglandin J2 in the cytosol. (reversible), no gene assigned.
- delta-12-prostaglandin J2 => prostaglandin J2 in the cytosol. HMR 1373, no gene assigned.
- prostaglandin J2 => 15-deoxy-prostaglandin J2 + H2O in the cytosol. (reversible), no gene assigned.
- 15-deoxy-prostaglandin J2 + H2O => prostaglandin J2 in the cytosol. HMR_1375, no gene assigned.
- 15-deoxy-prostaglandin J2 + H2O => delta-12-prostaglandin J2 in the cytosol. HMR_1376, no gene assigned.
- delta-12-prostaglandin J2 => 15-deoxy-delta-12,14-PGJ2 + H2O in the cytosol. (reversible), no gene assigned.
- 15-deoxy-delta-12,14-PGJ2 + H2O => delta-12-prostaglandin J2 in the cytosol. HMR_1374, no gene assigned.
- delta-12-prostaglandin J2 => 15-deoxy-prostaglandin J2 + H2O in the cytosol. (reversible), no gene assigned.
- prostaglandin D2 => 15-deoxy-PGD2 + H2O in the cytosol. (reversible), no gene assigned.
- 15-deoxy-PGD2 + H2O => prostaglandin D2 in the cytosol. HMR_1334, no gene assigned.
- NADP+ + prostaglandin D2 => 15-dehydro-prostaglandin D2 + H+ + NADPH in the cytosol. (reversible), no gene assigned.
- 15-dehydro-prostaglandin D2 + H+ + NADPH => NADP+ + prostaglandin D2 in the cytosol. HMR_1336, no gene assigned.
- prostaglandin D2 => 15-deoxy-delta-12,14-PGD2 + H2O in the cytosol. (reversible), no gene assigned.
- 15-deoxy-delta-12,14-PGD2 + H2O => prostaglandin D2 in the cytosol. HMR_1338, no gene assigned.
- 2 H+ + prostaglandin D2 => 9-deoxy-delta12-PGD2 + H2O in the cytosol. (reversible), no gene assigned.
- 9-deoxy-delta12-PGD2 + H2O => 2 H+ + prostaglandin D2 in the cytosol. HMR_1383, no gene assigned.
- 15-dehydro-prostaglandin D2 + 2 H+ => 13,14-dihydro-15-keto-PGD2 in the cytosol. (reversible), no gene assigned.
- 13,14-dihydro-15-keto-PGD2 => 15-dehydro-prostaglandin D2 + 2 H+ in the cytosol. HMR_1337, no gene assigned.
- H2O + prostaglandin J2 => prostaglandin D2 in the endoplasmic reticulum. HMR_1333, no gene assigned.
- prostaglandin D2 => H2O + prostaglandin J2 in the endoplasmic reticulum. (reversible), no gene assigned.
- prostaglandin D2 => delta-12-prostaglandin J2 + H2O in the endoplasmic reticulum. (reversible), no gene assigned.
- delta-12-prostaglandin J2 + H2O => prostaglandin D2 in the endoplasmic reticulum. HMR_1335, no gene assigned.
- arachidonate + O2 => 8-peroxy-(5Z,9E,11Z,14Z)-eicosatetraenoate + H+ in the cytosol. HMR_1355, no gene assigned.
- 8-peroxy-(5Z,9E,11Z,14Z)-eicosatetraenoate + ascorbate + O2 => 5,9-cyclo-6,8-cycloperoxy-12-hydroperoxy-(10E,14Z)-eicosadienoate + monodehydroascorbate in the cytosol. HMR_1356, no gene assigned.
- 5,9-cyclo-6,8-cycloperoxy-12-hydroperoxy-(10E,14Z)-eicosadienoate + ascorbate + 2 H+ => 5,9-cyclo-6,8,12-trihydroxy-(10E,14Z)-eicosadienoic acid + dehydroascorbic acid + H2O in the cytosol. (reversible), no gene assigned.
- 5,9-cyclo-6,8,12-trihydroxy-(10E,14Z)-eicosadienoic acid + dehydroascorbic acid + H2O => 5,9-cyclo-6,8-cycloperoxy-12-hydroperoxy-(10E,14Z)-eicosadienoate + ascorbate + 2 H+ in the cytosol. HMR_1357, no gene assigned.
- 9-peroxy-(5Z,7E,11Z,14Z)-eicosatetraenoate + ascorbate + O2 => 9,11-cycloperoxy-5-hydroperoxy-(6E,14Z)-eicosadienoate + monodehydroascorbate in the cytosol. HMR_1359, no gene assigned.
- 9,11-cycloperoxy-5-hydroperoxy-(6E,14Z)-eicosadienoate + ascorbate + 2 H+ => 5,9,11-trihydroxyprosta-(6E,14Z)-dien-1-oate + dehydroascorbic acid + H2O in the cytosol. (reversible), no gene assigned.
- 5,9,11-trihydroxyprosta-(6E,14Z)-dien-1-oate + dehydroascorbic acid + H2O => 9,11-cycloperoxy-5-hydroperoxy-(6E,14Z)-eicosadienoate + ascorbate + 2 H+ in the cytosol. HMR_1360, no gene assigned.
- 11-peroxy-(5Z,8Z,12E,14Z)-eicosatetraenoate + ascorbate + O2 => 9,11-cycloperoxy-15-hydroperoxy-(5Z,13E)-eicosadienoate + monodehydroascorbate in the cytosol. HMR_1362, no gene assigned.
- 9,11-cycloperoxy-15-hydroperoxy-(5Z,13E)-eicosadienoate + 4 H+ => 9,11,15-trihydroxyprosta-(5Z,13E)-dien-1-oate + H2O in the cytosol. (reversible), no gene assigned.
- 9,11,15-trihydroxyprosta-(5Z,13E)-dien-1-oate + H2O => 9,11-cycloperoxy-15-hydroperoxy-(5Z,13E)-eicosadienoate + 4 H+ in the cytosol. HMR_1363, no gene assigned.
- 12-peroxy-(5Z,8Z,10E,14Z)-eicosatetraenoate + ascorbate + O2 => 11,15-cyclo-12,14-cycloperoxy-8-hydroperoxy-(5Z,9E)-eicosadienoate + monodehydroascorbate in the cytosol. HMR_1365, no gene assigned.
- 11,15-cyclo-12,14-cycloperoxy-8-hydroperoxy-(5Z,9E)-eicosadienoate + 4 H+ => 11,15-cyclo-8,12,14-trihydroxy-(5Z,9E)-eicosadienoic acid + H2O in the cytosol. HMR_1366, no gene assigned.
- 11,15-cyclo-8,12,14-trihydroxy-(5Z,9E)-eicosadienoic acid + H2O => 11,15-cyclo-12,14-cycloperoxy-8-hydroperoxy-(5Z,9E)-eicosadienoate + 4 H+ in the cytosol. (reversible), no gene assigned.
- 9-peroxy-(5Z,7E,11Z,14Z)-eicosatetraenoate + H+ => arachidonate + O2- in the cytosol. HMR_1358, no gene assigned.
- arachidonate + O2- => 9-peroxy-(5Z,7E,11Z,14Z)-eicosatetraenoate + H+ in the cytosol. (reversible), no gene assigned.
- arachidonate + O2- => 11-peroxy-(5Z,8Z,12E,14Z)-eicosatetraenoate + H+ in the cytosol. (reversible), no gene assigned.
- 11-peroxy-(5Z,8Z,12E,14Z)-eicosatetraenoate + H+ => arachidonate + O2- in the cytosol. HMR_1361, no gene assigned.
- arachidonate + O2- => 12-peroxy-(5Z,8Z,10E,14Z)-eicosatetraenoate + H+ in the cytosol. (reversible), no gene assigned.
- 12-peroxy-(5Z,8Z,10E,14Z)-eicosatetraenoate + H+ => arachidonate + O2- in the cytosol. HMR_1364, no gene assigned.
- 15(S)-HETrE + H2O => 15-HpETrE + 2 H+ in the cytosol. HMR_1389, no gene assigned.
- 15-HpETrE + 2 H+ => 15(S)-HETrE + H2O in the cytosol. (reversible), no gene assigned.
- prostaglandin A1 => prostaglandin C1 in the cytosol. HMR_1401 (EC 5.3.3.9), no gene assigned.
- prostaglandin C1 => prostaglandin A1 in the cytosol. (reversible) (EC 5.3.3.9), no gene assigned.
- prostaglandin C1 => prostaglandin B1 in the cytosol. (reversible) (EC 5.3.3.9), no gene assigned.
- prostaglandin B1 => prostaglandin C1 in the cytosol. HMR_1402 (EC 5.3.3.9), no gene assigned.